filtered-Reactions.tbl (DriesClose/Validation-PaRMMoSaHN): aromatic biogenic amine degradation (bacteria)
Organism: an organism or community that the file does not name
18 reactions and 1 gene.

1. Tryptamine:oxygen oxidoreductase(deaminating)(flavin-containing), EC 1.4.3.4, 1.4.3.9
   H2O + O2 + Tryptamine → NH3 + H2O2 + Indoleacetaldehyde  (cytosol)
   Genes: KDHFCO_01795

2. Tyramine:oxygen oxidoreductase(deaminating)(flavin-containing), EC 1.4.3.4, 1.4.3.9
   H2O + O2 + Tyramine → NH3 + H2O2 + 4-Hydroxyphenylacetaldehyde  (cytosol)
   Genes: KDHFCO_01795

3. Aminoacetone:oxygen oxidoreductase(deaminating)(flavin-containing), EC 1.4.3.4, 1.4.3.9
   H2O + O2 + Aminoacetone → NH3 + H2O2 + 2-Oxopropanal  (cytosol)
   Genes: KDHFCO_01795

4. 4-[(1R)-2-Amino-1-hydroxyethyl]-1,2-benzenediol:oxygen oxidoreductase(deaminating)(flavin-containing), EC 1.4.3.4, 1.4.3.9
   H2O + O2 + Arterenol → NH3 + H2O2 + 3,4-Dihydroxymandelaldehyde  (cytosol)
   Genes: KDHFCO_01795

5. Phenethylamine:oxygen oxidoreductase (deaminating), EC 1.4.3.4, 1.4.3.9
   H2O + O2 + Phenethylamine → NH3 + H2O2 + alpha-Tolualdehyde  (cytosol)
   Genes: KDHFCO_01795

6. 5-Hydroxytryptamine:oxygen oxidoreductase(deaminating)(flavin-containing), EC 1.4.3.4, 1.4.3.9
   H2O + O2 + Serotonin → NH3 + H2O2 + 5-Hydroxyindoleacetaldehyde  (cytosol)
   Genes: KDHFCO_01795

7. 4-[(1R)-1-Hydroxy-2-(methylamino)ethyl]-1,2-benzenediol:oxygen oxidoreductase(deaminating)(flavin-containing), EC 1.4.3.4, 1.4.3.9
   H2O + O2 + L-Adrenaline → H2O2 + Methanamine + 3,4-Dihydroxymandelaldehyde  (cytosol)
   Genes: KDHFCO_01795

8. N-Acetylputrescine:oxygen oxidoreductase(deaminating)(flavin-containing), EC 1.4.3.4, 1.4.3.9
   H2O + O2 + N-Acetylputrescine → NH3 + H2O2 + N4-Acetylaminobutanal  (cytosol)
   Genes: KDHFCO_01795

9. 4-(2-Aminoethyl)-1,2-benzenediol:oxygen oxidoreductase(deaminating)(flavin-containing), EC 1.4.3.4, 1.4.3.9
   H2O + O2 + Dopamine → NH3 + H2O2 + Protocatechuatealdehyde  (cytosol)
   Genes: KDHFCO_01795

10. N-Methylhistamine:oxygen oxidoreductase (deaminating) (copper-containing), EC 1.4.3.4, 1.4.3.9
   H2O + O2 + 3-Methylhistamine → NH3 + H2O2 + Methylimidazoleacetaldehyde  (cytosol)
   Genes: KDHFCO_01795

11. 3-Methoxytyramine:oxygen oxidoreductase (deaminating) (copper-containing), EC 1.4.3.4, 1.4.3.9
   H2O + O2 + 3-Methoxytyramine → NH3 + H2O2 + 3-Methoxy-4-hydroxyphenylacetaldehyde  (cytosol)
   Genes: KDHFCO_01795

12. L-Normetanephrine:oxygen oxidoreductase (deaminating) (copper-containing), EC 1.4.3.4, 1.4.3.9
   H2O + O2 + L-Normetanephrine → NH3 + H2O2 + 3-Methoxy-4-hydroxyphenylglycolaldehyde  (cytosol)
   Genes: KDHFCO_01795

13. L-Metanephrine:oxygen oxidoreductase (deaminating) (flavin-containing), EC 1.4.3.4, 1.4.3.9
   H2O + O2 + L-Metanephrine → H2O2 + Methanamine + 3-Methoxy-4-hydroxyphenylglycolaldehyde  (cytosol)
   Genes: KDHFCO_01795

14. 3-Hydroxykynurenamine:oxygen oxidoreductase(deaminating)(flavin-containing), EC 1.4.3.4, 1.4.3.9
   O2 + 3-Hydroxykynurenamine → NH3 + H2O2 + Quinoline-4,8-diol  (cytosol)
   Genes: KDHFCO_01795

15. 5-Hydroxykynurenamine:oxygen oxidoreductase(deaminating)(flavin-containing), EC 1.4.3.4, 1.4.3.9
   O2 + 5-Hydroxykynurenamine → NH3 + H2O2 + Quinoline-4,6-diol  (cytosol)
   Genes: KDHFCO_01795

16. didemethylcitalopram:oxygen oxidoreductase(deaminating)(flavin-containing), EC 1.4.3.4, 1.4.3.9
   H2O + O2 + Didemethylcitalopram → NH3 + H2O2 + Citalopram aldehyde  (cytosol)
   Genes: KDHFCO_01795

17. Citalopram:oxygen oxidoreductase(deaminating)(flavin-containing), EC 1.4.3.4, 1.4.3.9
   H2O + O2 + Citalopram → H2O2 + Citalopram aldehyde + (CH3)2NH  (cytosol)
   Genes: KDHFCO_01795

18. Demethylcitalopram:oxygen oxidoreductase(deaminating)(flavin-containing), EC 1.4.3.4, 1.4.3.9
   H2O + O2 + Demethylcitalopram → H2O2 + Methanamine + Citalopram aldehyde  (cytosol)
   Genes: KDHFCO_01795